Arginine and proline metabolism in an organism or community that the file does not name
Subsystem of SRR9274794.asm1 (Gibbons-Lab/2021_microbiome_course_data), a genome-scale metabolic model of an organism or community that the file does not name. It holds 32 reactions and 20 genes.
The model file names no subsystems; reactions are grouped by the subsystem or pathway that their identifiers have in BiGG, VMH, KEGG or MetaCyc, so a group may be only a fragment of its pathway.

reaction | equation | compartment | EC | gene rule | PMID
Aminobutyraldehyde dehydrogenase | 4-Aminobutanal + H2O + Nicotinamide adenine dinucleotide => 4-Aminobutanoate + 2 H+ + Nicotinamide adenine dinucleotide - reduced | cytosol | 1.2.1.-, 1.2.1.19, 1.2.1.3 | k141_76_77 | -
4-aminobutyrate transaminase | 4-Aminobutanoate + 2-Oxoglutarate => L-Glutamate + Succinic semialdehyde | cytosol | 2.6.1.19 | k141_71_42 or k141_76_18 | -
N-acetylglutamate synthase | Acetyl-CoA + L-Glutamate => N-Acetyl-L-glutamate + Coenzyme A + H+ | cytosol | 2.3.1.1 | k141_76_20 | -
Acetylglutamate kinase | N-Acetyl-L-glutamate + ATP => N-Acetyl-L-glutamyl 5-phosphate + ADP | cytosol | 2.7.2.8 | k141_76_19 | -
N-acetyl-g-glutamyl-phosphate reductase | N-Acetyl-L-glutamate 5-semialdehyde + Nicotinamide adenine dinucleotide phosphate + Phosphate <=> N-Acetyl-L-glutamyl 5-phosphate + H+ + Nicotinamide adenine dinucleotide phosphate - reduced | cytosol | 1.2.1.38 | k141_76_21 | -
Acetylornithine transaminase | N2-Acetyl-L-ornithine + 2-Oxoglutarate <=> N-Acetyl-L-glutamate 5-semialdehyde + L-Glutamate | cytosol | 2.6.1.11 | k141_76_18 | -
Glutamate 5-kinase | ATP + L-Glutamate => ADP + L-Glutamate 5-phosphate | cytosol | 2.7.2.11 | k141_0_6 or k141_47_28 | -
Glutamate-5-semialdehyde dehydrogenase | L-Glutamate 5-phosphate + H+ + Nicotinamide adenine dinucleotide phosphate - reduced => L-Glutamate 5-semialdehyde + Nicotinamide adenine dinucleotide phosphate + Phosphate | cytosol | 1.2.1.41 | k141_47_28 | -
L-glutamate 5-semialdehyde dehydratase (spontaneous) | L-Glutamate 5-semialdehyde => 1-Pyrroline-5-carboxylate + H2O + H+ | cytosol | - | none (spontaneous) | -
Pyrroline-5-carboxylate reductase | 1-Pyrroline-5-carboxylate + 2 H+ + Nicotinamide adenine dinucleotide phosphate - reduced => Nicotinamide adenine dinucleotide phosphate + L-Proline | cytosol | 1.5.1.2 | k141_40_39 | -
Pyrroline-5-carboxylate reductase(nadh) | 1-Pyrroline-5-carboxylate + 2 H+ + Nicotinamide adenine dinucleotide - reduced => Nicotinamide adenine dinucleotide + L-Proline | cytosol | 1.5.1.2, 1.5.99.8 | k141_40_39 | -
Ornithine transaminase | 2-Oxoglutarate + Ornithine <=> L-Glutamate 5-semialdehyde + L-Glutamate | cytosol | 2.6.1.13 | k141_76_18 | -
Glutamate 5 semialdehyde dehydrogenase | L-Glutamate 5-phosphate + H+ + Nicotinamide adenine dinucleotide - reduced => L-Glutamate 5-semialdehyde + Nicotinamide adenine dinucleotide + Phosphate | cytosol | 1.2.1.41 | k141_47_28 | -
Succinate-semialdehyde dehydrogenase (NAD) | H2O + Nicotinamide adenine dinucleotide + Succinic semialdehyde => 2 H+ + Nicotinamide adenine dinucleotide - reduced + Succinate | cytosol | 1.2.1.16, 1.2.1.24 | k141_16_24 or k141_76_77 | -
Succinate-semialdehyde dehydrogenase (NADP) | H2O + Nicotinamide adenine dinucleotide phosphate + Succinic semialdehyde => 2 H+ + Nicotinamide adenine dinucleotide phosphate - reduced + Succinate | cytosol | 1.2.1.16, 1.2.1.79 | k141_16_24 or k141_76_77 | -
Acetylornithine deacetylase | N2-Acetyl-L-ornithine + H2O => Acetate + Ornithine | cytosol | 3.5.1.14, 3.5.1.16 | k141_76_20 | -
Ornithine carbamoyltransferase | Carbamoyl phosphate + Ornithine <=> L-Citrulline + H+ + Phosphate | cytosol | 2.1.3.3 | k141_76_17 | -
Argininosuccinate synthase | L-Aspartate + ATP + L-Citrulline => AMP + N(omega)-(L-Arginino)succinate + H+ + Diphosphate | cytosol | 6.3.4.5 | k141_76_14 or k141_76_15 | -
Argininosuccinate lyase | N(omega)-(L-Arginino)succinate <=> L-Arginine + Fumarate | cytosol | 4.3.2.1 | k141_13_16 or k141_76_14 or k141_76_15 | -
L Arginine pyruvate transaminase | L-Arginine + Pyruvate <=> 2-Oxoarginine + L-Alanine | cytosol | 2.6.1.84 | k141_71_28 | -
Adenosylmethionine decarboxylase | S-Adenosyl-L-methionine + H+ => S-Adenosylmethioninamine + CO2 | cytosol | 4.1.1.50 | - | -
Spermidine synthase | S-Adenosylmethioninamine + Putrescine => 5-Methylthioadenosine + H+ + Spermidine | cytosol | 2.5.1.16 | - | -
Methylthioadenosine nucleosidase | 5-Methylthioadenosine + H2O => 5-Methylthio-D-ribose + Adenine | cytosol | 3.2.2.16, 3.2.2.9 | k141_48_35 | -
5-methylthioribose kinase | 5-Methylthio-D-ribose + ATP => 5-Methylthio-5-deoxy-D-ribose 1-phosphate + ADP + H+ | cytosol | 2.7.1.100 | - | -
5-methylthioribose-1-phosphate isomerase | 5-Methylthio-5-deoxy-D-ribose 1-phosphate <=> 5-Methylthio-5-deoxy-D-ribulose 1-phosphate | cytosol | 5.3.1.23 | - | -
5-Methylthio-5-deoxy-D-ribulose 1-phosphate dehydratase | 5-Methylthio-5-deoxy-D-ribulose 1-phosphate => 2,3-diketo-5-methylthio-1-phosphopentane + H2O | cytosol | 4.2.1.109 | - | -
Carbamoyl-phosphate synthase (glutamine-hydrolysing) | 2 ATP + L-Glutamine + H2O + Bicarbonate => 2 ADP + Carbamoyl phosphate + L-Glutamate + 2 H+ + Phosphate | cytosol | 6.3.5.5 | k141_28_13 or k141_28_14 or k141_64_23 or (k141_28_13 and k141_28_14) | -
L erythro 4 Hydroxyglutamate2 oxoglutarate aminotransferase | 2-Oxoglutarate + L erythro 4 Hydroxyglutamate => 4 Hydroxy 2 oxoglutarate + L-Glutamate | cytosol | 2.6.1.23 | k141_0_5 or k141_71_28 | -
L hydroxyproline reductase  NAD | L 1 Pyrroline 3 hydroxy 5 carboxylate + 2 H+ + Nicotinamide adenine dinucleotide - reduced => Trans 4 Hydroxy L proline + Nicotinamide adenine dinucleotide | cytosol | 1.5.1.12, 1.5.1.2 | k141_40_39 | -
L hydroxyproline reductase  NADP | L 1 Pyrroline 3 hydroxy 5 carboxylate + 2 H+ + Nicotinamide adenine dinucleotide phosphate - reduced <=> Trans 4 Hydroxy L proline + Nicotinamide adenine dinucleotide phosphate | cytosol | 1.5.1.12, 1.5.1.2 | k141_40_39 | -
Trans-4-Hydroxy-L-proline:NAD+ 5-oxidoreductase Arginine and proline metabolism EC:1.5.1.2 | Trans 4 Hydroxy L proline + Nicotinamide adenine dinucleotide <=> L 1 Pyrroline 3 hydroxy 5 carboxylate + 2 H+ + Nicotinamide adenine dinucleotide - reduced | cytosol | 1.5.1.12, 1.5.1.2 | k141_40_39 | -
PY5CDHE | L 1 Pyrroline 3 hydroxy 5 carboxylate + 2 H2O + Nicotinamide adenine dinucleotide phosphate => L erythro 4 Hydroxyglutamate + H+ + Nicotinamide adenine dinucleotide phosphate - reduced | cytosol | - | - | -